One subsystem of S25_minglc_871_04-11-2021 (andreas-wagner-uzh/community-assembly-2022), a genome-scale metabolic model of an organism or community that the file does not name: 3 reactions.
The model file names no subsystems; reactions are grouped by the subsystem or pathway that their identifiers have in BiGG, VMH, KEGG or MetaCyc, so a group may be only a fragment of its pathway.

1. hypotaurine:NAD+ oxidoreductase
   H2O + NAD + Hypotaurine → NADH + H+ + taur  (cytosol)

2. taurine:pyruvate aminotransferase
   Pyruvate + taur ⇌ L-Alanine + Sulfoacetaldehyde  (cytosol)

3. rxn01758
   H2O + NAD + 3sala → NADH + H+ + L-Cysteate  (cytosol)

Subsystem: Taurine and hypotaurine metabolism